Pathway: Degradation of flavonoids - Citrobacter sp. Y3
KEGG pathway ciy00946
Organism: Citrobacter sp. Y3 (Prokaryotes > Bacteria > Enterobacteria > Citrobacter)
The steps and any description are KEGG's general ones. This genome's genes are matched to them by orthology.
Only part of this genome's gene assignments is listed here.
Class: Metabolism > Biosynthesis of other secondary metabolites

[Reactions]
Daidzin => Daidzein. Daidzin + H2O <=> Daidzein + beta-D-Glucose (R13051, EC 3.2.1.21). Catalysed by beta-glucosidase: bglX (HAP28_16505).
Genistin => Genistein. Genistin + H2O <=> Genistein + beta-D-Glucose (R13052, EC 3.2.1.21). Catalysed by beta-glucosidase: bglX.
Isoquercitrin => Quercetin. Isoquercitrin + H2O <=> Quercetin + beta-D-Glucose (R13065, EC 3.2.1.21). Catalysed by beta-glucosidase: bglX.
Naringenin 7-O-beta-D-glucoside => Naringenin. Naringenin 7-O-beta-D-glucoside + H2O <=> Naringenin + beta-D-Glucose (R13081, EC 3.2.1.21). Catalysed by beta-glucosidase: bglX.
